Reactions with no subsystem in Aspergillus flavus (part 1 of 2)
Subsystem of Aspergillus_flavus_NRRL_21882_GCA_002443195.2-O--171.26115694713243 (zoey-rw/soil_microbe_GEMs), a genome-scale metabolic model of Aspergillus flavus. It holds 314 reactions and 105 genes.

1. ubiquinol:oxygen oxidoreductase (H+-transporting)(1.10.3.10|1.10.3.11) (UF00310_M), EC 7.1.1.3, 7.1.1.7
   dioxygen + 2 ubiquinol-6 => 2 H2O + 2 ubiquinone-6  (mitochondrion)

2. (1.14.13.-) (UF00370_M)
   2-hexaprenyl-6-methoxyphenol + dioxygen => 2-Hexaprenyl-6-methoxy-1,4-benzoquinone + H2O  (mitochondrion)

3. Electron-transferring-flavoprotein:ubiquinone oxidoreductase (1.5.5.1) (UF00789_M)
   FADH2(2-) + ubiquinone-6 <=> FAD(3-) + H+ + ubiquinol-6  (mitochondrion)
   Genes: RAQ53083.1

4. ethanolamine N-methyltransferase (2.1.1.-) (UF00816_C)
   S-adenosyl-L-methionine zwitterion + N-methylethanolamine <=> N,N-dimethylethanolamine + S-adenosyl-L-homocysteine zwitterion + 2 H+  (cytosol)

5. L-Glutamine:D-alanine gamma-glutamyltransferase (2.3.2.14) (UF01059_C)
   D-alanine zwitterion + L-glutamine zwitterion <=> L-gamma-glutamyl-D-alaninate(1-) + ammonium  (cytosol)

6. mannosyl transferase (2.4.1.-) (UF01078_C)
   dolichyl D-mannosyl phosphate + H+ => dolichyl phosphate + (1->4)-beta-D-mannan  (cytosol)

7. artificial (UF02409_C)
   6.1736 (1->4)-beta-D-mannan => mannan 1 g  (cytosol)

8. BIOMASS - artificial (BIOMASS)
   0.253 (1->3)-beta-D-glucan 1 g [cytosol] + 0.048 ash 1 g [cytosol] + 60 ATP(4-) [cytosol] + 0.01 chitin 1 g [cytosol] + 0.005 DNA 1 g [cytosol] + 0.1 glycogen 1 g [cytosol] + 60 H2O [cytosol] + 0.07 mannan 1 g [cytosol] + 0.04 phospholipid 1 g [cytosol] + 0.4 protein [cytosol] + 0.058 RNA 1 g [cytosol] + 0.001 sterol [endoplasmic reticulum] + 0.015 Trehalose 1 g [cytosol] + 0.0001 ferricytochrome c [cytosol] + 0.0001 ferrocytochrome c [cytosol] + 0.0001 retinoate [cytosol] + 0.0001 thiamine(+) triphosphate(4-) [cytosol] + 0.0001 riboflavin(1-) [cytosol] + 0.0001 biotinate [cytosol] + 0.0001 ubiquinone-6 [mitochondrion] + 0.0001 coenzyme A(4-) [cytosol] + 0.0001 (6S)-5,6,7,8-tetrahydrofolate [cytosol] => 60 ADP(3-) [cytosol] + biomass 1 gDCW [cytosol] + 60 H+ [cytosol] + 60 phosphate [cytosol]

9. (2.4.1.20) (UF01105_C)
   maltose + phosphate <=> alpha-D-glucose 1-phosphate(2-) + alpha-D-glucose  (cytosol)

10. dATP:D-glucose 6-phosphotransferase (2.7.1.1) (UF01265_C)
   dATP(4-) + alpha-D-glucose => dADP(3-) + alpha-D-glucose 6-phosphate(2-) + H+  (cytosol)
   Genes: RAQ48718.1

11. sn-Glycerol-3-phosphate:D-glucose 6-phosphotransferase (2.7.1.142) (UF01296_C)
   alpha-D-glucose + sn-glycerol 3-phosphate(2-) <=> alpha-D-glucose 6-phosphate(2-) + glycerol  (cytosol)

12. glycosidase (3.2.1.-) (UF01713_C)
   H2O + salicin <=> salicyl alcohol + alpha-D-glucose  (cytosol)

13. 3-Hydroxy-L-kynurenine:2-oxoglutarate aminotransferase (2.6.1.7) (?) (UF01235_C)
   2-oxoadipate(2-) + 3-hydroxy-L-kynurenine <=> 4-(2-amino-3-hydroxyphenyl)-2,4-dioxobutanoate + L-2-aminoadipate(1-)  (cytosol)
   Genes: RAQ42402.1

14. nucleoside kinase (2.7.1.73) (UF01379_C)
   CTP(4-) + 2'-deoxycytidine => CDP(3-) + dCMP(2-) + H+  (cytosol)

15. nucleoside-phosphate kinase (2.7.4.4) (UF01445_C)
   CMP(2-) + dGTP(4-) <=> CDP(3-) + dGDP(3-)  (cytosol)

16. nucleoside-phosphate kinase (2.7.4.4) (UF01444_C)
   CTP(4-) + dCMP(2-) => CDP(3-) + dCDP(3-)  (cytosol)

17. nucleoside kinase (2.7.1.73) (UF01384_C)
   2'-deoxyguanosine + UTP(4-) <=> dGMP(2-) + H+ + UDP(3-)  (cytosol)

18. nucleoside-phosphate kinase (2.7.4.4) (UF01443_C)
   dATP(4-) + dGMP(2-) => dADP(3-) + dGDP(3-)  (cytosol)

19. nucleoside kinase (2.7.1.73) (UF01387_C)
   2'-deoxyadenosine + UTP(4-) <=> dAMP(2-) + H+ + UDP(3-)  (cytosol)

20. adenylate kinase (2.7.4.3) (UF01425_C)
   dAMP(2-) + dATP(4-) => 2 dADP(3-)  (cytosol)
   Genes: RAQ45970.1

21. (2.7.8.-) (UF01483_M)
   CDP-diacylglycerol(2-) + phosphatidylglycerol(1-) => cardiolipin(2-) + CMP(2-) + H+  (mitochondrion)

22. artificial (UF02423_M)
   cardiolipin(2-) + 2 H+ => 1.3746 cardiolipin 1 g (monounsaturated)  (mitochondrion)

23. nucleoside-phosphate kinase (2.7.4.4) (UF01445_m)
   CMP(2-) + dGTP(4-) <=> CDP(3-) + dGDP(3-)  (mitochondrion)

24. ATP:CDP phosphotransferase (2.7.4.6) (UF01451_m)
   ATP(4-) + CDP(3-) <=> ADP(3-) + CTP(4-)  (mitochondrion)
   Genes: RAQ52404.1

25. (7.2.2.19|7.1.2.2|7.1.2.1) (UF02393_M), EC 3.6.3.14
   ADP(3-) + 3 H+ + phosphate => ATP(4-) + H2O + 2 H+  (mitochondrion)
   Genes: RAQ52723.1

26. ATP:adenosine 5'-phosphotransferase (2.7.1.20|2.7.1.74) (UF01315_m)
   adenosine + ATP(4-) <=> ADP(3-) + AMP(2-) + H+  (mitochondrion)
   Genes: RAQ50358.1

27. ADP:thymidine 5'-phosphotransferase (2.7.1.118) (UF01291_m)
   ADP(3-) + thymidine => AMP(2-) + dTMP(2-) + H+  (mitochondrion)

28. AMP:thymidine 5'-phosphotransferase (2.7.1.114) (UF01290_m)
   AMP(2-) + thymidine <=> adenosine + dTMP(2-)  (mitochondrion)

29. purine-nucleoside phosphorylase (2.4.2.1) (UF01115_m)
   adenosine + phosphate <=> alpha-D-ribose 1-phosphate(2-) + adenine  (mitochondrion)
   Genes: RAQ49834.1

30. Adenine aminohydrolase (3.5.4.2) (UF01800_m)
   adenine + H2O + H+ => hypoxanthine + ammonium  (mitochondrion)

31. Hypoxanthine:oxygen oxidoreductase (1.17.3.2) (UF00453_m)
   hypoxanthine + H2O + dioxygen => hydrogen peroxide + 9H-xanthine  (mitochondrion)
   Genes: RAQ42422.1

32. Xanthine:oxygen oxidoreductase (1.17.3.2) (UF00454_m)
   H2O + dioxygen + 9H-xanthine => hydrogen peroxide + Urate C5H4N4O3 + 2 H+  (mitochondrion)
   Genes: RAQ42422.1

33. urate:oxygen oxidoreductase (1.7.3.3) (UF00807_m)
   H2O + dioxygen + Urate C5H4N4O3 + 2 H+ => 5-hydroxyisouric acid + hydrogen peroxide  (mitochondrion)
   Genes: RAQ40569.1

34. 5-hydroxyisourate amidohydrolase (3.5.2.17) (UF01784_m)
   5-hydroxyisouric acid + H2O => (S)-2-oxo-4-hydroxy-4-carboxy-5-ureidoimidazoline  (mitochondrion)
   Genes: RAQ55256.1

35. 5-hydroxy-2-oxo-4-ureido-2.5-dihydro-1H-imidazole-5-carboxylate carboxy-lyase [(S)-allantoin-forming] (4.1.1.97) (UF01922_m)
   (S)-2-oxo-4-hydroxy-4-carboxy-5-ureidoimidazoline => allantoin + CO2  (mitochondrion)

36. (S)-allantoin amidohydrolase (3.5.2.5) (UF01786_m)
   allantoin + H2O => allantoate + H+  (mitochondrion)
   Genes: RAQ51067.1

37. Allantoate amidinohydrolase (3.5.3.4) (UF01790_m)
   allantoate + H2O => (-)-ureidoglycolate + Urea  (mitochondrion)

38. (S)-ureidoglycolate urea-lyase (glyoxylate-forming) (4.3.2.3) (UF02139_m)
   (-)-ureidoglycolate => glyoxylate + Urea  (mitochondrion)
   Genes: RAQ49777.1

39. acetyl-CoA:glyoxylate C-acetyltransferase (thioester-hydrolysing. carboxymethyl-forming);L-Malate glyoxylate-lyase (CoA-acetylating) (2.3.3.9) (UF01073_m)
   acetyl-CoA(4-) + glyoxylate + H2O => coenzyme A(4-) + H+ + (S)-malate  (mitochondrion)
   Genes: RAQ50652.1

40. Acetyl-CoA:carnitine O-acetyltransferase (2.3.1.7) (UF01044_M)
   acetyl-CoA(4-) + L-carnitine <=> O-acetyl-L-carnitine + coenzyme A(4-)  (mitochondrion)
   Genes: RAQ53756.1

41. (2.3.1.7) (UF02876_M)
   coenzyme A(4-) + O-propanoylcarnitine <=> L-carnitine + propionyl-CoA(4-)  (mitochondrion)
   Genes: RAQ53756.1

42. propanoyl-CoA:formate C-propanoyltransferase (2.3.1.54) (UF01038_m)
   2-oxobutanoate + coenzyme A(4-) <=> formate + propionyl-CoA(4-)  (mitochondrion)

43. propanal:NAD+ oxidoreductase (CoA-propanoylating) (1.2.1.87) (UF00536_m)
   propanal + NAD(1-) + coenzyme A(4-) => propionyl-CoA(4-) + NADH(2-) + H+  (mitochondrion)

44. (1.14.13.-) (UF00351_M)
   2-hexaprenyl-6-methoxy-3-methyl-1,4-benzoquinone + H+ + NADH(2-) + dioxygen => 2-hexaprenyl-5-hydroxy-6-methoxy-3-methyl-1,4-benzoquinone + H2O + NAD(1-)  (mitochondrion)

45. mannitol:NAD+ 1-oxidoreductase (1.1.1.255) (UF00093_m)
   D-mannitol + NAD(1-) <=> D-mannose + H+ + NADH(2-)  (mitochondrion)

46. ATP:D-mannose 6-phosphotransferase (2.7.1.1) (UF01266_m)
   dATP(4-) + D-mannose => dADP(3-) + H+ + alpha-D-mannose 6-phosphate(2-)  (mitochondrion)
   Genes: RAQ48718.1

47. ATP:dADP phosphotransferase (2.7.4.6) (UF01456_m)
   ATP(4-) + dADP(3-) <=> ADP(3-) + dATP(4-)  (mitochondrion)
   Genes: RAQ52404.1

48. ATP:3-phospho-D-glycerate 1-phosphotransferase (2.7.2.3) (UF01405_m)
   3-phosphonato-D-glyceroyl phosphate(4-) + ADP(3-) <=> 3-phosphonato-D-glycerate(3-) + ATP(4-)  (mitochondrion)
   Genes: RAQ55531.1

49. D-phosphoglycerate 2.3-phosphomutase (5.4.2.11|5.4.2.12) (UF02225_m)
   3-phosphonato-D-glycerate(3-) <=> 2-phosphonato-D-glycerate(3-)  (mitochondrion)
   Genes: RAQ44463.1

50. 2-phospho-D-glycerate hydro-lyase (phosphoenolpyruvate-forming) (4.2.1.11) (UF01968_m)
   2-phosphonato-D-glycerate(3-) <=> H2O + phosphonatoenolpyruvate  (mitochondrion)
   Genes: RAQ48304.1

51. phosphoenolpyruvate:glycerone phosphotransferase (2.7.1.121) (UF01293_m)
   dihydroxyacetone + phosphonatoenolpyruvate => glycerone phosphate + pyruvate  (mitochondrion)

52. D-glyceraldehyde-3-phosphate aldose-ketose-isomerase (5.3.1.1) (UF02164_m)
   glycerone phosphate <=> D-glyceraldehyde 3-phosphate(2-)  (mitochondrion)
   Genes: RAQ51638.1

53. D-glyceraldehyde-3-phosphate:NADP+ oxidoreductase (phosphorylating) (1.2.1.13|1.2.1.59) (UF00471_m)
   D-glyceraldehyde 3-phosphate(2-) + NADP(3-) + phosphate => 3-phosphonato-D-glyceroyl phosphate(4-) + H+ + NADPH(4-)  (mitochondrion)

54. (R)-Mevalonate:NADP+ oxidoreductase (CoA acylating) (1.1.1.34) (UF00130_m)
   2 H+ + (S)-3-hydroxy-3-methylglutaryl-CoA + 2 NADPH(4-) => (R)-mevalonate + coenzyme A(4-) + 2 NADP(3-)  (mitochondrion)
   Genes: RAQ51432.1

55. acetyl-CoA:putrescine N-acetyltransferase (2.3.1.57) (UF01040_m)
   acetyl-CoA(4-) + putrescine <=> N-acetylputrescinium(1+) + coenzyme A(4-) + H+  (mitochondrion)

56. N-Acetylputrescine acetylhydrolase (3.5.1.62) (UF01777_m)
   N-acetylputrescinium(1+) + H2O <=> acetate + putrescine  (mitochondrion)

57. butanoyl-CoA:acetate CoA-transferase (2.8.3.8) (UF01506_m)
   acetyl-CoA(4-) + butyrate <=> acetate + butyryl-CoA(4-)  (mitochondrion)

58. acetoacetyl-CoA:acetate CoA-transferase (2.8.3.8) (UF01508_m)
   acetoacetate + acetyl-CoA(4-) <=> acetoacetyl-CoA(4-) + acetate  (mitochondrion)

59. Butanoyl-CoA:acetoacetate CoA-transferase (2.8.3.9) (UF01511_m)
   acetoacetate + butyryl-CoA(4-) <=> acetoacetyl-CoA(4-) + butyrate  (mitochondrion)

60. acetate CoA-transferase (2.8.3.8) (UF01509_m)
   acetate + octanoyl-CoA(4-) <=> acetyl-CoA(4-) + octanoate  (mitochondrion)

61. acetate CoA-transferase (2.8.3.8) (UF01510_m)
   acetate + dodecanoyl-CoA <=> acetyl-CoA(4-) + dodecanoate  (mitochondrion)

62. ATP:(R)-mevalonate 5-phosphotransferase (2.7.1.36) (UF01335_m)
   ATP(4-) + (R)-mevalonate => (R)-5-phosphonatomevalonate(3-) + ADP(3-) + H+  (mitochondrion)
   Genes: RAQ46242.1

63. ATP:(R)-5-phosphomevalonate phosphotransferase (2.7.4.2) (UF01416_m)
   (R)-5-phosphonatomevalonate(3-) + ATP(4-) => (R)-5-diphosphonatomevalonate(4-) + ADP(3-)  (mitochondrion)
   Genes: RAQ55630.1

64. ATP:(R)-5-diphosphomevalonate carboxy-lyase (adding ATP) (4.1.1.33) (UF01893_m)
   (R)-5-diphosphonatomevalonate(4-) + ATP(4-) => ADP(3-) + CO2 + isopentenyl diphosphate + phosphate  (mitochondrion)
   Genes: RAQ49930.1

65. ATP:dGDP phosphotransferase (2.7.4.6) (UF01453_m)
   ATP(4-) + dGDP(3-) <=> ADP(3-) + dGTP(4-)  (mitochondrion)
   Genes: RAQ52404.1

66. ATP:dUDP phosphotransferase (2.7.4.6) (UF01454_m)
   ATP(4-) + dUDP(3-) <=> ADP(3-) + dUTP(4-)  (mitochondrion)
   Genes: RAQ52404.1

67. dUTP:uridine 5'-phosphotransferase (2.7.1.48) (UF01365_m)
   dUTP(4-) + uridine <=> dUDP(3-) + H+ + UMP(2-)  (mitochondrion)
   Genes: RAQ50146.1

68. nucleoside-phosphate kinase (2.7.4.4) (UF01438_m)
   CTP(4-) + UMP(2-) => CDP(3-) + UDP(3-)  (mitochondrion)

69. CDP phosphohydrolase (3.6.1.5) (UF01837_m)
   CDP(3-) + H2O => CMP(2-) + H+ + phosphate  (mitochondrion)
   Genes: RAQ53885.1

70. (2.7.1.40) (UF01345_m)
   H+ + phosphonatoenolpyruvate + UDP(3-) => pyruvate + UTP(4-)  (mitochondrion)
   Genes: RAQ55867.1

71. (R)-2-hydroxyglutarate:pyruvate oxidoreductase [(R)-lactate-forming] (1.1.99.40) (UF00309_M)
   2-oxoglutarate + (R)-lactate <=> (R)-2-hydroxyglutarate + pyruvate  (mitochondrion)
   Genes: RAQ52744.1 or RAQ52743.1

72. For malate/oxaloacetate (1.1.99.40) (UF00307_M)
   2-oxoglutarate + (S)-malate <=> (R)-2-hydroxyglutarate + oxaloacetate(2-)  (mitochondrion)
   Genes: RAQ52744.1 or RAQ52743.1

73. (R)-2-hydroxyglutarate:NAD+ 2-oxidireductase (1.1.1.399) (UF00242_m)
   (R)-2-hydroxyglutarate + NAD(1-) <=> 2-oxoglutarate + H+ + NADH(2-)  (mitochondrion)
   Genes: RAQ41122.1

74. L-glutamate:NADP+ oxidoreductase (deaminating) (1.4.1.3|1.4.1.4|1.4.1.13) (UF00736_m)
   2-oxoglutarate + H+ + NADPH(4-) + ammonium => L-glutamate + H2O + NADP(3-)  (mitochondrion)
   Genes: RAQ49960.1

75. L-tyrosine:2-oxoglutarate aminotransferase (2.6.1.1|2.6.1.5|2.6.1.9|2.6.1.57) (UF01199_m)
   3-(4-hydroxyphenyl)pyruvate + L-glutamate <=> 2-oxoglutarate + L-tyrosine zwitterion  (mitochondrion)
   Genes: RAQ55303.1 or RAQ47454.1

76. L-Lysine:2-oxoglutarate 6-aminotransferase (2.6.1.36) (UF01216_m)
   2-oxoglutarate + L-lysinium <=> L-2-aminoadipate 6-semialdehyde + L-glutamate  (mitochondrion)

77. L-Lysine:pyruvate aminotransferase (2.6.1.71) (UF01239_m)
   L-lysinium + pyruvate <=> L-2-aminoadipate 6-semialdehyde + L-alanine zwitterion  (mitochondrion)

78. L-Alanine:3-oxopropanoate aminotransferase (UF01206_m)
   L-alanine zwitterion + malonate semialdehyde <=> beta-alanine zwitterion + pyruvate + H+  (mitochondrion)

79. (S)-Lactate:NAD+ oxidoreductase (1.1.1.27) (UF00103_m)
   (S)-lactate + NAD(1-) <=> H+ + NADH(2-) + pyruvate  (mitochondrion)

80. (R)-Lactaldehyde:NAD+ oxidoreductase (1.1.1.78|1.1.1.79) (UF00109_m)
   methylglyoxal + H+ + NADH(2-) => (S)-lactaldehyde + NAD(1-)  (mitochondrion)
   Genes: RAQ54456.1 or RAQ40625.1 or RAQ52908.1 or RAQ41938.1

81. Propane-1,2-diol:NAD+ oxidoreductase (1.1.1.77) (UF00262_m)
   Propane-1,2-dio + NAD(1-) <=> (S)-lactaldehyde + NADH(2-) + H+  (mitochondrion)

82. D-Glycerate:NAD+ 2-oxidoreductase (1.1.1.29) (UF00116_m)
   D-glycerate + NAD(1-) <=> 3-hydroxypyruvate + H+ + NADH(2-)  (mitochondrion)
   Genes: RAQ41354.1 or RAQ42149.1

83. L-Serine:pyruvate aminotransferase (2.6.1.51) (UF01226_m)
   pyruvate + L-serine zwitterion <=> L-alanine zwitterion + 3-hydroxypyruvate  (mitochondrion)
   Genes: RAQ46839.1

84. L-Alanine:glyoxylate aminotransferase (2.6.1.44) (UF01222_m)
   L-alanine zwitterion + glyoxylate => glycine zwitterion + pyruvate  (mitochondrion)
   Genes: RAQ46839.1

85. glycine cleavage system (1.4.4.2|1.8.1.4|2.1.2.10) (UF00759_m)
   glycine zwitterion + NAD(1-) + (6S)-5,6,7,8-tetrahydrofolate <=> CO2 + (6R)-5,10-methylenetetrahydrofolate(2-) + NADH(2-) + ammonium  (mitochondrion)
   Genes: RAQ51004.1

86. 5.10-methylenetetrahydrofolate:NAD+ oxidoreductase (1.5.1.15) (UF00762_m)
   (6R)-5,10-methylenetetrahydrofolate(2-) + NAD(1-) <=> (6R)-5,10-methenyltetrahydrofolate + NADH(2-)  (mitochondrion)
   Genes: RAQ49642.1 or RAQ50486.1

87. D-Mannitol:NAD+ 2-oxidoreductase (1.1.1.67) (UF00260_m)
   D-mannitol + NAD(1-) <=> D-fructose + H+ + NADH(2-)  (mitochondrion)
   Genes: RAQ51187.1

88. 5-methyltetrahydrofolate:NAD+ oxidoreductase (1.5.1.20) (UF00765_m)
   5-methyltetrahydrofolate(2-) + NAD(1-) <=> H+ + (6R)-5,10-methylenetetrahydrofolate(2-) + NADH(2-)  (mitochondrion)
   Genes: RAQ52293.1

89. 5.6.7.8-tetrahydrofolate:NAD+ oxidoreductase (1.5.1.3) (UF00771_m)
   NAD(1-) + (6S)-5,6,7,8-tetrahydrofolate <=> dihydrofolate(2-) + H+ + NADH(2-)  (mitochondrion)
   Genes: RAQ52020.1

90. Complex I (7.1.1.2) (UF02391_M)
   5 H+ + NADH(2-) + ubiquinone-6 => 4 H+ + NAD(1-) + ubiquinol-6  (mitochondrion)

91. (2R,3S)-3-isopropylmalate:NAD+ oxidoreductase (1.1.1.85) (UF00270_m)
   3-carboxy-2-hydroxy-4-methylpentanoate + NAD(1-) => 3-carboxy-4-methyl-2-oxopentanoate + H+ + NADH(2-)  (mitochondrion)
   Genes: RAQ44556.1 or RAQ54473.1

92. spontaneous (UF02908_m)
   3-carboxy-4-methyl-2-oxopentanoate + H+ => 4-methyl-2-oxopentanoate + CO2  (mitochondrion)

93. S-Adenosyl-L-methionine:glycine N-methyltransferase (2.1.1.20) (UF00837_m)
   S-adenosyl-L-methionine zwitterion + glycine zwitterion <=> S-adenosyl-L-homocysteine zwitterion + 2 H+ + sarcosine zwitterion  (mitochondrion)

94. S-adenosyl-L-methionine:sarcosine N-methyltransferase (2.1.1.156|2.1.1.157|2.1.1.162) (UF00831_m)
   S-adenosyl-L-methionine zwitterion + sarcosine zwitterion <=> S-adenosyl-L-homocysteine zwitterion + N,N-dimethylglycine zwitterion + 2 H+  (mitochondrion)

95. S-Adenosyl-L-homocysteine hydrolase (3.3.1.1) (UF01748_m)
   S-adenosyl-L-homocysteine zwitterion + H2O + H+ <=> adenosine + L-homocysteine zwitterion  (mitochondrion)
   Genes: RAQ55434.1

96. 5-Methyltetrahydrofolate:L-homocysteine S-methyltransferase (2.1.1.13) (UF00828_m)
   L-methionine zwitterion + (6S)-5,6,7,8-tetrahydrofolate <=> 5-methyltetrahydrofolate(2-) + L-homocysteine zwitterion  (mitochondrion)

97. Glycine:oxaloacetate aminotransferase (2.6.1.35) (UF01215_m)
   glycine zwitterion + oxaloacetate(2-) <=> L-aspartate + glyoxylate  (mitochondrion)

98. L-Aspartate:phenylpyruvate aminotransferase (2.6.1.70) (UF01238_m)
   L-aspartate + keto-phenylpyruvate <=> oxaloacetate(2-) + L-phenylalanine zwitterion  (mitochondrion)

99. L-phenylalanine:pyruvate aminotransferase (2.6.1.58) (UF01229_m)
   L-phenylalanine zwitterion + pyruvate <=> L-alanine zwitterion + keto-phenylpyruvate  (mitochondrion)

100. L-tyrosine:pyruvate aminotransferase (2.6.1.58) (UF01228_m)
   3-(4-hydroxyphenyl)pyruvate + L-alanine zwitterion <=> pyruvate + L-tyrosine zwitterion  (mitochondrion)

101. D-Methionine:pyruvate aminotransferase (UF01220_m)
   L-methionine zwitterion + pyruvate => 4-methylthio-2-oxobutanoate + L-alanine zwitterion  (mitochondrion)

102. L-Methionine:glyoxylate aminotransferase (2.6.1.73) (UF01240_m)
   glyoxylate + L-methionine zwitterion <=> 4-methylthio-2-oxobutanoate + glycine zwitterion  (mitochondrion)

103. Glycine:2-oxoglutarate aminotransferase (2.6.1.4) (UF01219_m)
   L-glutamate + glyoxylate <=> 2-oxoglutarate + glycine zwitterion  (mitochondrion)

104. L-2-aminoadipate:2-oxoglutarate aminotransferase (2.6.1.39) (UF01218_m)
   2-oxoadipate(2-) + L-glutamate <=> L-2-aminoadipate(1-) + 2-oxoglutarate  (mitochondrion)
   Genes: RAQ55303.1 or RAQ47454.1

105. 3-Hydroxy-L-kynurenine:2-oxoglutarate aminotransferase (2.6.1.7) (?) (UF01235_m)
   2-oxoadipate(2-) + 3-hydroxy-L-kynurenine <=> 4-(2-amino-3-hydroxyphenyl)-2,4-dioxobutanoate + L-2-aminoadipate(1-)  (mitochondrion)
   Genes: RAQ42402.1

106. 3-Hydroxy-L-kynurenine:2-oxoglutarate aminotransferase (2.6.1.7) (UF01236_m)
   2-oxoglutarate + 3-hydroxy-L-kynurenine <=> 4-(2-amino-3-hydroxyphenyl)-2,4-dioxobutanoate + L-glutamate  (mitochondrion)
   Genes: RAQ42402.1

107. L-methionine:2-oxo-acid aminotransferase (UF01225_m)
   2-oxoglutarate + L-methionine zwitterion => 4-methylthio-2-oxobutanoate + L-glutamate  (mitochondrion)
   Genes: RAQ55303.1 or RAQ47454.1

108. 4-aminobutanoate:glyoxylate aminotransferase (2.6.1.96) (UF01246_m)
   4-aminobutanoate + glyoxylate + H+ <=> glycine zwitterion + succinicate semialdehyde(1-)  (mitochondrion)

109. 4-aminobutanoate:pyruvate aminotransferase (2.6.1.96) (UF01247_m)
   L-alanine zwitterion + succinicate semialdehyde(1-) <=> 4-aminobutanoate + pyruvate + H+  (mitochondrion)

110. L-Arginine:4-aminobutanoate amidinotransferase (2.1.4.1) (UF00862_m)
   4-aminobutanoate + L-argininium + H+ <=> 4-guanidinobutanoic acid zwitterion + L-ornithinium(1+)  (mitochondrion)

111. nucleoside-phosphate kinase (2.7.4.4) (UF01434_m)
   AMP(2-) + dUTP(4-) => ADP(3-) + dUDP(3-)  (mitochondrion)

112. dGTP:uridine 5'-phosphotransferase (2.7.1.48) (UF01353_m)
   dGTP(4-) + uridine => dGDP(3-) + H+ + UMP(2-)  (mitochondrion)
   Genes: RAQ50146.1

113. (2.5.1.-) (UF01145_M)
   isopentenyl diphosphate + all-trans-pentaprenyl diphosphate(3-) => all-trans-hexaprenyl diphosphate + diphosphate(3-)  (mitochondrion)

114. sedoheptulose-7-phosphate:D-glyceraldehyde-3-phosphate glycolaldehyde transferase (2.2.1.1) (UF00863_m)
   aldehydo-D-ribose 5-phosphate(2-) + D-xylulose 5-phosphate <=> sedoheptulose 7-phosphate(2-) + D-glyceraldehyde 3-phosphate(2-)  (mitochondrion)
   Genes: RAQ41343.1

115. D-Fructose 6-phosphate:D-glyceraldehyde-3-phosphate glycolaldehyde transferase (2.2.1.1) (UF00864_m)
   D-erythrose 4-phosphate(2-) + D-xylulose 5-phosphate <=> beta-D-fructofuranose 6-phosphate(2-) + D-glyceraldehyde 3-phosphate(2-)  (mitochondrion)
   Genes: RAQ41343.1

116. sedoheptulose-7-phosphate:D-glyceraldehyde-3-phosphate glyceronetransferase (2.2.1.2) (UF00865_m)
   D-glyceraldehyde 3-phosphate(2-) + sedoheptulose 7-phosphate(2-) <=> D-erythrose 4-phosphate(2-) + beta-D-fructofuranose 6-phosphate(2-)  (mitochondrion)
   Genes: RAQ45093.1

117. glucose-6-phosphatase (3.1.3.9|3.1.3.23) (UF01674_m)
   beta-D-fructofuranose 6-phosphate(2-) + H2O => D-fructose + phosphate  (mitochondrion)

118. Fructose-6-phosphate aldolase (4.1.2.13) (UF01927_m)
   beta-D-fructofuranose 6-phosphate(2-) <=> dihydroxyacetone + D-glyceraldehyde 3-phosphate(2-)  (mitochondrion)

119. D-mannose-6-phosphate aldose-ketose-isomerase (5.3.1.8) (UF02171_m)
   beta-D-fructofuranose 6-phosphate(2-) <=> alpha-D-mannose 6-phosphate(2-)  (mitochondrion)
   Genes: RAQ41302.1

120. Urea amidohydrolase (3.5.1.5) (UF01775_m)
   Urea + H2O + 2 H+ => CO2 + 2 ammonium  (mitochondrion)
   Genes: RAQ54855.1

121. D-Ribose 1.5-phosphomutase (5.4.2.2|5.4.2.7) (UF02227_m)
   alpha-D-ribose 1-phosphate(2-) <=> aldehydo-D-ribose 5-phosphate(2-)  (mitochondrion)
   Genes: RAQ51283.1 or RAQ45272.1

122. D-ribose-5-phosphate aldose-ketose-isomerase (5.3.1.6) (UF02170_m)
   D-ribulose 5-phosphate <=> aldehydo-D-ribose 5-phosphate(2-)  (mitochondrion)
   Genes: RAQ41738.1

123. acetate CoA-transferase (2.8.3.8) (UF01510_C)
   acetate + dodecanoyl-CoA <=> acetyl-CoA(4-) + dodecanoate  (cytosol)

124. Acetyl-CoA:carnitine O-acetyltransferase (2.3.1.7) (UF01044_C)
   acetyl-CoA(4-) + L-carnitine <=> O-acetyl-L-carnitine + coenzyme A(4-)  (cytosol)
   Genes: RAQ53756.1

125. octanal:NAD+ oxidoreductase (1.2.1.87|1.2.1.10) (UF00537_C)
   octanal + NAD(1-) + coenzyme A(4-) => octanoyl-CoA(4-) + NADH(2-) + H+  (cytosol)

126. alcohol dehydrogenase (1.1.1.-) (UF00004_C)
   butanal + H+ + NADH(2-) <=> butan-1-ol + NAD(1-)  (cytosol)

127. 1-Octanol:NAD+ oxidoreductase (1.1.1.1|1.1.1.73) (UF00023_C)
   octanal + H+ + NADH(2-) <=> octan-1-ol + NAD(1-)  (cytosol)
   Genes: RAQ51843.1 or RAQ40816.1 or RAQ54245.1 or RAQ55524.1 or RAQ55724.1 or RAQ54998.1 or RAQ42622.1

128. Alditol:NAD+ 1-oxidoreductase (1.1.1.21) (UF00079_C)
   NAD(1-) + L-threitol <=> L-erythrulose + H+ + NADH(2-)  (cytosol)

129. ATP:D-erythrulose 4-phosphotransferase (UF01318_C), EC 2.7.1.210
   ATP(4-) + L-erythrulose => ADP(3-) + D-erythrulose 4-phosphate(2-) + H+  (cytosol)

130. phosphoketolase on erythrulose 4-phosphate (4.1.2.22) (UF01930_C)
   D-erythrulose 4-phosphate(2-) <=> glycerone phosphate + formaldehyde  (cytosol)
   Genes: RAQ46444.1

131. aldehyde dehydrogenase (1.1.1.256) (UF00094_C)
   3-methylthiopropanal + H2O + NAD(1-) <=> 2 H+ + 3-(methylthio)propionate + NADH(2-)  (cytosol)

132. aldehyde dehydrogenase (1.1.1.265) (UF00096_C)
   2-Methylbutanal + H2O + NAD(1-) <=> 2-methylbutyrate + 2 H+ + NADH(2-)  (cytosol)

133. aldehyde dehydrogenase (1.1.1.265) (UF00097_C)
   3-methylbutanal + H2O + NAD(1-) <=> 3-methylbutanoate + 2 H+ + NADH(2-)  (cytosol)

134. (1.1.1.265) (UF00100_C)
   isoamylol + NAD(1-) <=> 2-Methylbutanal + H+ + NADH(2-)  (cytosol)

135. (R)-2-hydroxyglutarate:NAD+ 2-oxidireductase (1.1.1.399) (UF00242_C)
   (R)-2-hydroxyglutarate + NAD(1-) <=> 2-oxoglutarate + H+ + NADH(2-)  (cytosol)
   Genes: RAQ41122.1

136. For malate/oxaloacetate (1.1.99.40) (UF00307_C)
   2-oxoglutarate + (S)-malate <=> (R)-2-hydroxyglutarate + oxaloacetate(2-)  (cytosol)
   Genes: RAQ52744.1 or RAQ52743.1

137. (R)-2-hydroxyglutarate:pyruvate oxidoreductase [(R)-lactate-forming] (1.1.99.40) (UF00309_C)
   2-oxoglutarate + (R)-lactate <=> (R)-2-hydroxyglutarate + pyruvate  (cytosol)
   Genes: RAQ52744.1 or RAQ52743.1

138. D-Methionine:pyruvate aminotransferase (UF01220_C), EC 2.6.1.41
   L-methionine zwitterion + pyruvate => 4-methylthio-2-oxobutanoate + L-alanine zwitterion  (cytosol)

139. L-Methionine:glyoxylate aminotransferase (2.6.1.73) (UF01240_C)
   glyoxylate + L-methionine zwitterion <=> 4-methylthio-2-oxobutanoate + glycine zwitterion  (cytosol)

140. Glycine:oxaloacetate aminotransferase (2.6.1.35) (UF01215_C)
   glycine zwitterion + oxaloacetate(2-) <=> L-aspartate + glyoxylate  (cytosol)

141. L-Aspartate:phenylpyruvate aminotransferase (2.6.1.70) (UF01238_C)
   L-aspartate + keto-phenylpyruvate <=> oxaloacetate(2-) + L-phenylalanine zwitterion  (cytosol)

142. L-Kynurenine:glyoxylote aminotransferase (cyclizing) (2.6.1.63) (UF01233_C)
   L-kynurenine + glyoxylate <=> 4-(2-aminophenyl)-2,4-dioxobutanoate + glycine zwitterion  (cytosol)

143. 4-aminobutanoate:glyoxylate aminotransferase (2.6.1.96) (UF01246_C)
   4-aminobutanoate + glyoxylate + H+ <=> glycine zwitterion + succinicate semialdehyde(1-)  (cytosol)

144. L-Leucine:2-oxoglutarate aminotransferase (2.6.1.6|2.6.1.42|2.6.1.67) (UF01231_c)
   4-methyl-2-oxopentanoate + L-glutamate <=> 2-oxoglutarate + L-leucine zwitterion  (cytosol)
   Genes: RAQ41675.1 or RAQ44280.1 or RAQ40646.1

145. D-threitol:NAD+ oxidoreductase (1.1.1.403) (UF00247_C)
   NAD(1-) + D-threitol <=> D-erythrulose + H+ + NADH(2-)  (cytosol)

146. D-Erythrose isomerase (5.3.1.34) (UF02168_C)
   D-erythrulose <=> D-erythrose  (cytosol)

147. dihydrofolate:NAD+ oxidoreductase (1.5.1.3) (UF00767_c)
   dihydrofolate(2-) + NAD(1-) <=> folate(2-) + H+ + NADH(2-)  (cytosol)
   Genes: RAQ52020.1

148. dihydrofolate:NADP+ oxidoreductase (1.5.1.3) (UF00768_c)
   folate(2-) + H+ + NADPH(4-) => dihydrofolate(2-) + NADP(3-)  (cytosol)
   Genes: RAQ52020.1

149. L-Tryptophan:NADP+ oxidoreductase (deaminating) (1.4.1.19) (UF00728_C)
   H2O + NADP(3-) + L-tryptophan zwitterion => H+ + 3-(indol-3-yl)pyruvate + NADPH(4-) + ammonium  (cytosol)

150. L-serine:NAD+ oxidoreductase (deaminating) (1.4.1.7) (UF00737_C)
   H2O + NADP(3-) + L-serine zwitterion => H+ + 3-hydroxypyruvate + NADPH(4-) + ammonium  (cytosol)

151. L-glutamate gamma-semialdehyde:NAD+ oxidoreductase (1.2.1.88) (UF00539_c)
   L-glutamic 5-semialdehyde zwitterion + H2O + NAD(1-) => L-glutamate + 2 H+ + NADH(2-)  (cytosol)
   Genes: RAQ48741.1 or RAQ43263.1

152. acetate CoA-transferase (2.8.3.8) (UF01509_C)
   acetate + octanoyl-CoA(4-) <=> acetyl-CoA(4-) + octanoate  (cytosol)

153. (2.3.1.7) (UF02876_C)
   L-carnitine + propionyl-CoA(4-) <=> coenzyme A(4-) + O-propanoylcarnitine  (cytosol)
   Genes: RAQ53756.1

154. Acetoacetate:CoA ligase (AMP-forming) (6.2.1.16) (UF02278_c)
   acetoacetate + ATP(4-) + coenzyme A(4-) => acetoacetyl-CoA(4-) + AMP(2-) + diphosphate(3-)  (cytosol)
   Genes: RAQ49800.1 or RAQ53800.1

155. AMP:thymidine 5'-phosphotransferase (2.7.1.114) (UF01290_C)
   AMP(2-) + thymidine <=> adenosine + dTMP(2-)  (cytosol)

156. purine-nucleoside phosphorylase (2.4.2.1) (UF01115_C)
   adenosine + phosphate <=> adenine + alpha-D-ribose 1-phosphate(2-)  (cytosol)
   Genes: RAQ49834.1

157. 2.7.1.143 (UF01297_C)
   guanosine + diphosphate(3-) <=> GMP(2-) + H+ + phosphate  (cytosol)

158. nucleoside-phosphate kinase (2.7.4.4) (UF01433_C)
   dATP(4-) + GMP(2-) => dADP(3-) + GDP(3-)  (cytosol)

159. diphosphate:L-serine O-phosphotransferase (2.7.1.80) (UF01396_C)
   diphosphate(3-) + L-serine zwitterion <=> H+ + phosphate + O-phosphonato-L-serine  (cytosol)

160. uracil phosphoribosyltransferas (3.2.2.-) (UF01641_C)
   H2O + UMP(2-) => aldehydo-D-ribose 5-phosphate(2-) + uracil  (cytosol)

161. pseudouridine-5'-phosphate phosphohydrolase (3.1.3.96) (UF01676_C)
   pseudouridine 5'-phosphate(2-) + H2O => pseudouridine + phosphate  (cytosol)
   Genes: RAQ41597.1